A KEGG organism pathway
Organism: Burkholderia vietnamiensis LMG 10929 (Prokaryotes > Bacteria > Betaproteobacteria > Burkholderia)
Genes are placed on KEGG's reference pathway by orthology. The organism may not use every step.

Reactions
  Perillyl aldehyde => Perillic acid. Perillyl aldehyde + H2O + NAD+ <=> Perillic acid + NADH + H+ (R06366, EC 1.2.1.3). Catalysed by aldehyde dehydrogenase (NAD+): AK36_1488, AK36_2171, AK36_5844, AK36_6024.
  Limonene-1,2-epoxide => Limonene-1,2-diol. Limonene-1,2-epoxide + H2O <=> Limonene-1,2-diol (R05784, EC 3.3.2.8). Catalysed by limonene-1,2-epoxide hydrolase: AK36_5891.
  (4S)-Limonene-1,2-epoxide => (1R,2R,4S)-Limonene-1,2-diol. (4S)-Limonene-1,2-epoxide + H2O <=> (1R,2R,4S)-Limonene-1,2-diol (R09387, EC 3.3.2.8). Catalysed by limonene-1,2-epoxide hydrolase: AK36_5891.

Name of this pathway: Limonene and pinene degradation - Burkholderia vietnamiensis LMG 10929
KEGG pathway bve00903
Class: Metabolism > Metabolism of terpenoids and polyketides
